Pathway: Biosynthesis of secondary metabolites - Curtobacterium sp. BH-2-1-1 (part 2 of 2)
KEGG pathway cub01110
Organism: Curtobacterium sp. BH-2-1-1 (Prokaryotes > Bacteria > Actinomycetota > Curtobacterium)
Derived from the reference map by orthology, which does not show that the pathway is active here.

Further reactions
- Phosphoenolpyruvate + Glycerone <=> Pyruvate + Glycerone phosphate (R01012, EC 2.7.1.121). Catalysed by phosphoenolpyruvate---glycerone phosphotransferase subunit DhaK: BJK06_17675.
- Pyruvate <=> Phosphoenolpyruvate. ATP + Pyruvate <=> ADP + Phosphoenolpyruvate (R00200, EC 2.7.1.40). Catalysed by pyruvate kinase: BJK06_00210.
- Pyruvate <=> Acetyl-CoA. Pyruvate + CoA + NAD+ <=> Acetyl-CoA + CO2 + NADH + H+ (R00209, EC 1.2.1.104). Catalysed by pyruvate dehydrogenase E1 component: BJK06_16030; dihydrolipoyl dehydrogenase: BJK06_16480; pyruvate dehydrogenase E2 component (dihydrolipoyllysine-residue acetyltransferase): BJK06_16475.
- L-Tyrosine <=> 3-(4-Hydroxyphenyl)pyruvate. L-Tyrosine + 2-Oxoglutarate <=> 3-(4-Hydroxyphenyl)pyruvate + L-Glutamate (R00734, EC 2.6.1.1, 2.6.1.9). Catalysed by aspartate aminotransferase: BJK06_13830, BJK06_15780; histidinol-phosphate aminotransferase: BJK06_02035, BJK06_06260.
- Isopentenyl diphosphate + Geranyl diphosphate <=> 2-cis,6-trans-Farnesyl diphosphate. Geranyl diphosphate + Isopentenyl diphosphate <=> 2-cis,6-trans-Farnesyl diphosphate + Diphosphate (R08528, EC 2.5.1.68). Catalysed by short-chain Z-isoprenyl diphosphate synthase: BJK06_03745.
- Dimethylallyl diphosphate <=> tRNA containing 6-isopentenyladenosine. Dimethylallyl diphosphate + tRNA adenine <=> Diphosphate + tRNA containing 6-isopentenyladenosine (R01122, EC 2.5.1.75). Catalysed by tRNA dimethylallyltransferase: BJK06_02065.
- Dimethylallyl diphosphate <=> 1-Hydroxy-2-methyl-2-butenyl 4-diphosphate. Dimethylallyl diphosphate + 2 Oxidized ferredoxin + H2O <=> 1-Hydroxy-2-methyl-2-butenyl 4-diphosphate + 2 Reduced ferredoxin + 2 H+ (R08210, EC 1.17.7.4). Catalysed by 4-hydroxy-3-methylbut-2-en-1-yl diphosphate reductase: BJK06_03700.
- Menaquinone <=> Menaquinol. Menaquinone + H+ + NADH <=> Menaquinol + NAD+ (R02964, EC 1.6.5.2). Catalysed by NAD(P)H dehydrogenase (quinone): BJK06_09625; NAD(P)H dehydrogenase (quinone): BJK06_04685; NAD(P)H dehydrogenase (quinone): BJK06_07615, BJK06_07750.
- 6-Amino-6-deoxyfutalosine <=> Futalosine. 6-Amino-6-deoxyfutalosine + H2O <=> Futalosine + Ammonia (R10695, EC 3.5.4.40). Catalysed by aminodeoxyfutalosine deaminase: BJK06_10540.
- (1R,6R)-1,4,5,5a,6,9-Hexahydrophenazine-1,6-dicarboxylate <=> (1R,10aS)-1,4,10,10a-Tetrahydrophenazine-1,6-dicarboxylate. (1R,6R)-1,4,5,5a,6,9-Hexahydrophenazine-1,6-dicarboxylate + Oxygen <=> (1R,10aS)-1,4,10,10a-Tetrahydrophenazine-1,6-dicarboxylate + Hydrogen peroxide (R11489, EC 1.10.3.16). Catalysed by dihydrophenazinedicarboxylate synthase: BJK06_09775.
- (1R,10aS)-1,4,10,10a-Tetrahydrophenazine-1,6-dicarboxylate <=> (5aS)-5,5a-Dihydrophenazine-1,6-dicarboxylate. (1R,10aS)-1,4,10,10a-Tetrahydrophenazine-1,6-dicarboxylate + Oxygen <=> (5aS)-5,5a-Dihydrophenazine-1,6-dicarboxylate + Hydrogen peroxide (R11490, EC 1.10.3.16). Catalysed by dihydrophenazinedicarboxylate synthase: BJK06_09775.
- Phylloquinol <=> Phylloquinone. Phylloquinone + NADH + H+ <=> Phylloquinol + NAD+ (R03816, EC 1.6.5.2). Catalysed by NAD(P)H dehydrogenase (quinone): BJK06_09625; NAD(P)H dehydrogenase (quinone): BJK06_04685; NAD(P)H dehydrogenase (quinone): BJK06_07615, BJK06_07750.
- Diacetyl <=> (S)-Acetoin. Diacetyl + NADH + H+ <=> (S)-Acetoin + NAD+ (R09078, EC 1.1.1.304). Catalysed by meso-butanediol dehydrogenase / (S,S)-butanediol dehydrogenase / diacetyl reductase: BJK06_09010.
- 2-Oxoglutarate <=> Succinyl-CoA. 2-Oxoglutarate + CoA + NAD+ <=> Succinyl-CoA + CO2 + NADH + H+ (R08549, EC 1.2.1.105). Catalysed by dihydrolipoyl dehydrogenase: BJK06_16480; multifunctional 2-oxoglutarate metabolism enzyme: kgd (BJK06_01120).
- L-Glutamate <=> 2-Oxoglutarate. 2 L-Glutamate + NADP+ <=> L-Glutamine + 2-Oxoglutarate + NADPH + H+ (R00114, EC 1.4.1.13). Catalysed by glutamate synthase (NADPH) large chain: BJK06_00220, BJK06_11820; glutamate synthase (NADPH) small chain: gltD (BJK06_00215).
- L-Glutamate <=> L-Glutamyl 5-phosphate. ATP + L-Glutamate <=> ADP + L-Glutamyl 5-phosphate (R00239, EC 2.7.2.11). Catalysed by glutamate 5-kinase: BJK06_02405.
- L-Glutamate <=> N-Acetyl-L-glutamate. Acetyl-CoA + L-Glutamate <=> CoA + N-Acetyl-L-glutamate (R00259, EC 2.3.1.1). Catalysed by amino-acid N-acetyltransferase: BJK06_07140; glutamate N-acetyltransferase / amino-acid N-acetyltransferase: BJK06_10730.
- N-Acetyl-L-glutamate <=> N-Acetyl-L-glutamate 5-phosphate. ATP + N-Acetyl-L-glutamate <=> ADP + N-Acetyl-L-glutamate 5-phosphate (R02649, EC 2.7.2.8). Catalysed by acetylglutamate kinase: BJK06_10735.
- Uroporphyrinogen I <=> Coproporphyrinogen I. Uroporphyrinogen I <=> Coproporphyrinogen I + 4 CO2 (R04972, EC 4.1.1.37). Catalysed by uroporphyrinogen decarboxylase: BJK06_07475.
- Coproporphyrinogen III <=> Coproporphyrin III. Coproporphyrinogen III + 3 Oxygen <=> Coproporphyrin III + 3 Hydrogen peroxide (R04178, EC 1.3.3.15). Catalysed by protoporphyrinogen/coproporphyrinogen III oxidase: BJK06_07470.
- Protoporphyrin <=> Magnesium protoporphyrin. ATP + Protoporphyrin + Magnesium cation + H2O <=> ADP + Orthophosphate + Magnesium protoporphyrin + 2 H+ (R03877, EC 6.6.1.1). Catalysed by magnesium chelatase subunit I: BJK06_12345.
- Heme <=> Heme O. Heme + H2O + trans,trans-Farnesyl diphosphate <=> Heme O + Diphosphate (R07411, EC 2.5.1.141). Catalysed by heme o synthase: BJK06_00010.
- Heme O <=> Heme A. Heme O + H2O + 2 Acceptor <=> Heme A + 2 Reduced acceptor (R07412, EC 1.17.99.9). Catalysed by heme a synthase: BJK06_00005.
- 3-Phospho-D-glycerate <=> 3-Phospho-D-glyceroyl phosphate. ATP + 3-Phospho-D-glycerate <=> ADP + 3-Phospho-D-glyceroyl phosphate (R01512, EC 2.7.2.3). Catalysed by phosphoglycerate kinase: BJK06_00060.
- 3-Phospho-D-glycerate <=> 3-Phosphonooxypyruvate. 3-Phospho-D-glycerate + NAD+ <=> 3-Phosphonooxypyruvate + NADH + H+ (R01513, EC 1.1.1.95). Catalysed by D-3-phosphoglycerate dehydrogenase / 2-oxoglutarate reductase: BJK06_14880.
- L-Serine <=> Pyruvate. L-Serine <=> Pyruvate + Ammonia (R00220, EC 4.3.1.17, 4.3.1.19). Catalysed by L-serine dehydratase: BJK06_08800; threonine dehydratase: BJK06_03775.
- L-Serine <=> O-Phospho-L-serine. O-Phospho-L-serine + H2O <=> L-Serine + Orthophosphate (R00582, EC 3.1.3.3). Catalysed by phosphoserine phosphatase: BJK06_17995.
- O-Phospho-L-serine <=> 3-Phosphonooxypyruvate. O-Phospho-L-serine + 2-Oxoglutarate <=> 3-Phosphonooxypyruvate + L-Glutamate (R04173, EC 2.6.1.52). Catalysed by phosphoserine aminotransferase: BJK06_10375.
- L-Serine <=> L-Cysteine. L-Serine + Hydrogen sulfide <=> L-Cysteine + H2O (R00891, EC 4.2.1.22). Catalysed by cystathionine beta-synthase: BJK06_13975.
- L-Serine <=> L-Cystathionine. L-Serine + L-Homocysteine <=> L-Cystathionine + H2O (R01290, EC 4.2.1.22). Catalysed by cystathionine beta-synthase: BJK06_13975.
- L-Cystathionine <=> L-Homocysteine. L-Cystathionine + H2O <=> L-Homocysteine + Ammonia + Pyruvate (R01286, EC 4.4.1.13). Catalysed by cysteine-S-conjugate beta-lyase: BJK06_03560, BJK06_10020.
- 2-(2'-Methylthio)ethylmalic acid <=> 3-(2'-Methylthio)ethylmalic acid (R08620, EC 4.2.1.170). Catalysed by 3-isopropylmalate/(R)-2-methylmalate dehydratase large subunit: BJK06_01535.
- 2-Oxo-5-methylthiopentanoic acid <=> Homomethionine. 2-Oxo-5-methylthiopentanoic acid + L-Amino acid <=> Homomethionine + 2-Oxo acid (R08622, EC 2.6.1.-). Catalysed by branched-chain amino acid aminotransferase: BJK06_14890.
- L-Homocysteine <=> L-Methionine. 5-Methyltetrahydropteroyltri-L-glutamate + L-Homocysteine <=> Tetrahydropteroyltri-L-glutamate + L-Methionine (R04405, EC 2.1.1.14). Catalysed by 5-methyltetrahydropteroyltriglutamate--homocysteine methyltransferase: BJK06_11270, BJK06_16230.
- D-Glycerate <=> 2-Phospho-D-glycerate. D-Glycerate + ATP <=> 2-Phospho-D-glycerate + ADP (R08572, EC 2.7.1.165). Catalysed by glycerate 2-kinase: BJK06_06075.
- 2-Phospho-D-glycerate <=> Phosphoenolpyruvate. 2-Phospho-D-glycerate <=> Phosphoenolpyruvate + H2O (R00658, EC 4.2.1.11). Catalysed by enolase 1/2/3: BJK06_03835.
- 2-Phospho-D-glycerate <=> 3-Phospho-D-glycerate (R01518, EC 5.4.2.11). Catalysed by 2,3-bisphosphoglycerate-dependent phosphoglycerate mutase: BJK06_10205.
- Ammonia <=> L-Glutamine. L-Glutamine + H2O <=> L-Glutamate + Ammonia (R00256, EC 3.5.1.2, 6.3.5.5). Catalysed by carbamoyl-phosphate synthase large subunit: BJK06_00350; carbamoyl-phosphate synthase small subunit: BJK06_00355; phosphoribosylformylglycinamidine synthase subunit PurQ / glutaminase: BJK06_05370.
- L-Proline <=> (S)-1-Pyrroline-5-carboxylate. L-Proline + NAD+ <=> (S)-1-Pyrroline-5-carboxylate + NADH + H+ (R01248, EC 1.5.1.2). Catalysed by pyrroline-5-carboxylate reductase: BJK06_13625.
- L-Proline <=> (S)-1-Pyrroline-5-carboxylate. L-Proline + NADP+ <=> (S)-1-Pyrroline-5-carboxylate + NADPH + H+ (R01251, EC 1.5.1.2). Catalysed by pyrroline-5-carboxylate reductase: BJK06_13625.
- L-Proline <=> (S)-1-Pyrroline-5-carboxylate. L-Proline + Quinone <=> (S)-1-Pyrroline-5-carboxylate + Hydroquinone (R01253, EC 1.5.5.2). Catalysed by RHH-type transcriptional regulator, proline utilization regulon repressor / proline dehydrogenase / delta 1-pyrroline-5-carboxylate dehydrogenase: BJK06_07360, BJK06_15270.
- ATP + Glycerol <=> ADP + sn-Glycerol 3-phosphate (R00847, EC 2.7.1.30). Catalysed by glycerol kinase: BJK06_17665.
- Links sn-Glycerol 3-phosphate and Glycerol. sn-Glycerol 3-phosphate + H2O <=> Glycerol + Orthophosphate (R00841, EC 3.1.3.21). Catalysed by glycerol-1-phosphatase: BJK06_10795.
- Phosphatidate <=> CDP-diacylglycerol. CTP + Phosphatidate <=> Diphosphate + CDP-diacylglycerol (R01799, EC 2.7.7.41). Catalysed by phosphatidate cytidylyltransferase: BJK06_01285.
- Phosphatidate <=> 1-Acyl-sn-glycerol 3-phosphate. Phosphatidate + CoA <=> 1-Acyl-sn-glycerol 3-phosphate + Acyl-CoA (R02241, EC 2.3.1.51). Catalysed by 1-acyl-sn-glycerol-3-phosphate acyltransferase: BJK06_01520, BJK06_05095, BJK06_15500.
- ADP <=> ATP. ATP + NDP <=> ADP + Nucleoside triphosphate (R00331, EC 2.7.4.6). Catalysed by nucleoside-diphosphate kinase: BJK06_02455.
- L-Ornithine <=> L-Glutamate 5-semialdehyde. L-Ornithine + 2-Oxoglutarate <=> L-Glutamate 5-semialdehyde + L-Glutamate (R00667, EC 2.6.1.13). Catalysed by ornithine--oxo-acid transaminase: BJK06_07300.
- L-Glutamate 5-semialdehyde <=> L-Glutamyl 5-phosphate. L-Glutamate 5-semialdehyde + Orthophosphate + NADP+ <=> L-Glutamyl 5-phosphate + NADPH + H+ (R03313, EC 1.2.1.41). Catalysed by glutamate-5-semialdehyde dehydrogenase: BJK06_02400.
- N-Acetyl-L-glutamate 5-semialdehyde <=> N-Acetyl-L-glutamate 5-phosphate. N-Acetyl-L-glutamate 5-semialdehyde + Orthophosphate + NADP+ <=> N-Acetyl-L-glutamate 5-phosphate + NADPH + H+ (R03443, EC 1.2.1.38). Catalysed by N-acetyl-gamma-glutamyl-phosphate reductase: BJK06_10725.
- sn-Glycerol 3-phosphate <=> Glycerone phosphate. sn-Glycerol 3-phosphate + NAD+ <=> Glycerone phosphate + NADH + H+ (R00842, EC 1.1.1.94). Catalysed by glycerol-3-phosphate dehydrogenase (NAD(P)+): BJK06_01515.
- sn-Glycerol 3-phosphate <=> Glycerone phosphate. sn-Glycerol 3-phosphate + NADP+ <=> Glycerone phosphate + NADPH + H+ (R00844, EC 1.1.1.94). Catalysed by glycerol-3-phosphate dehydrogenase (NAD(P)+): BJK06_01515.
- sn-Glycerol 3-phosphate <=> Glycerone phosphate. sn-Glycerol 3-phosphate + FAD <=> Glycerone phosphate + FADH2 (R00848, EC 1.1.5.3). Catalysed by glycerol-3-phosphate dehydrogenase: BJK06_09705, BJK06_13050.
- D-Ribulose 5-phosphate <=> D-Xylulose 5-phosphate (R01529, EC 5.1.3.1). Catalysed by ribulose-phosphate 3-epimerase: BJK06_00280.
- 2-Polyprenyl-6-methoxy-1,4-benzoquinone <=> 2-Polyprenyl-3-methyl-6-methoxy-1,4-benzoquinone. 2-Polyprenyl-6-methoxy-1,4-benzoquinone + S-Adenosyl-L-methionine <=> 2-Polyprenyl-3-methyl-6-methoxy-1,4-benzoquinone + S-Adenosyl-L-homocysteine (R08774). Catalysed by demethylmenaquinone methyltransferase / 2-methoxy-6-polyprenyl-1,4-benzoquinol methylase: BJK06_13755.
- D-Fructose 6-phosphate <=> D-Fructose 1,6-bisphosphate. ATP + D-Fructose 6-phosphate <=> ADP + D-Fructose 1,6-bisphosphate (R00756, EC 2.7.1.11). Catalysed by ATP-dependent phosphofructokinase / diphosphate-dependent phosphofructokinase: BJK06_07405.
- D-Fructose 1,6-bisphosphate <=> Glycerone phosphate + D-Glyceraldehyde 3-phosphate (R01068, EC 4.1.2.13). Catalysed by fructose-bisphosphate aldolase, class II: BJK06_03685, BJK06_08805.
- D-Glyceraldehyde 3-phosphate <=> Glycerone phosphate (R01015, EC 5.3.1.1). Catalysed by triosephosphate isomerase (TIM): BJK06_00055, BJK06_01755.
- D-Glyceraldehyde 3-phosphate <=> 3-Phospho-D-glyceroyl phosphate. D-Glyceraldehyde 3-phosphate + Orthophosphate + NAD+ <=> 3-Phospho-D-glyceroyl phosphate + NADH + H+ (R01061, EC 1.2.1.12). Catalysed by glyceraldehyde 3-phosphate dehydrogenase (phosphorylating): BJK06_00065, BJK06_03080.
- D-Glyceraldehyde 3-phosphate + D-Fructose 6-phosphate <=> D-Erythrose 4-phosphate + D-Xylulose 5-phosphate. D-Fructose 6-phosphate + D-Glyceraldehyde 3-phosphate <=> D-Erythrose 4-phosphate + D-Xylulose 5-phosphate (R01067, EC 2.2.1.1). Catalysed by transketolase: BJK06_00015.
- D-Glyceraldehyde 3-phosphate + Sedoheptulose 7-phosphate <=> D-Xylulose 5-phosphate + D-Ribose 5-phosphate. Sedoheptulose 7-phosphate + D-Glyceraldehyde 3-phosphate <=> D-Ribose 5-phosphate + D-Xylulose 5-phosphate (R01641, EC 2.2.1.1). Catalysed by transketolase: BJK06_00015.
- D-Ribose 5-phosphate <=> 5-Phospho-alpha-D-ribose 1-diphosphate. ATP + D-Ribose 5-phosphate <=> AMP + 5-Phospho-alpha-D-ribose 1-diphosphate (R01049, EC 2.7.6.1). Catalysed by ribose-phosphate pyrophosphokinase: BJK06_03980, BJK06_09790.
- D-Ribose 5-phosphate <=> D-Ribulose 5-phosphate (R01056, EC 5.3.1.6). Catalysed by ribose 5-phosphate isomerase B: BJK06_01760, BJK06_02690, BJK06_12995.
- D-Glyceraldehyde 3-phosphate + Sedoheptulose 7-phosphate <=> D-Erythrose 4-phosphate + D-Fructose 6-phosphate. Sedoheptulose 7-phosphate + D-Glyceraldehyde 3-phosphate <=> D-Erythrose 4-phosphate + D-Fructose 6-phosphate (R08575, EC 2.2.1.2). Catalysed by transaldolase: BJK06_00020, BJK06_03630.
- D-Fructose 6-phosphate <=> D-Fructose 1,6-bisphosphate. D-Fructose 1,6-bisphosphate + H2O <=> D-Fructose 6-phosphate + Orthophosphate (R00762, EC 3.1.3.11). Catalysed by fructose-1,6-bisphosphatase II: BJK06_03680.
- D-Fructose 6-phosphate <=> D-Fructose 1,6-bisphosphate. Diphosphate + D-Fructose 6-phosphate <=> Orthophosphate + D-Fructose 1,6-bisphosphate (R00764, EC 2.7.1.90). Catalysed by ATP-dependent phosphofructokinase / diphosphate-dependent phosphofructokinase: BJK06_07405.
- L-2-Aminoadipate <=> 2-Oxoadipate. L-2-Aminoadipate + 2-Oxoglutarate <=> 2-Oxoadipate + L-Glutamate (R01939, EC 2.6.1.39). Catalysed by 2-aminoadipate transaminase: BJK06_08155.
- 2-Oxoadipate <=> Glutaryl-CoA. 2-Oxoadipate + CoA + NAD+ <=> Glutaryl-CoA + CO2 + NADH + H+ (R01933, EC 1.2.1.-). Catalysed by dihydrolipoyl dehydrogenase: BJK06_16480.
- Glutaryl-CoA <=> Crotonoyl-CoA. Glutaryl-CoA + Electron-transferring flavoprotein <=> Crotonoyl-CoA + Reduced electron-transferring flavoprotein + CO2 (R02488, EC 1.3.8.6). Catalysed by glutaryl-CoA dehydrogenase: BJK06_15290.
- Deacetylcephalosporin C <=> Cephalosporin C. Cephalosporin C + H2O <=> Deacetylcephalosporin C + Acetate (R03062, EC 3.1.1.41). Catalysed by cephalosporin-C deacetylase: BJK06_04055.
- Indole <=> L-Tryptophan. L-Serine + Indole <=> L-Tryptophan + H2O (R00674, EC 4.2.1.20). Catalysed by tryptophan synthase alpha chain: BJK06_00230; tryptophan synthase beta chain: BJK06_00235.
- L-Arginine <=> Urea + L-Ornithine. L-Arginine + H2O <=> L-Ornithine + Urea (R00551, EC 3.5.3.1). Catalysed by arginase: BJK06_00760.
- Agmatine <=> N-Carbamoylputrescine. Agmatine + H2O <=> N-Carbamoylputrescine + Ammonia (R01416, EC 3.5.3.12). Catalysed by agmatine deiminase: BJK06_07920.
- Propanoyl-CoA <=> (S)-Methylmalonyl-CoA. ATP + Propanoyl-CoA + HCO3- <=> ADP + Orthophosphate + (S)-Methylmalonyl-CoA (R01859, EC 6.4.1.3). Catalysed by acetyl-CoA/propionyl-CoA/long-chain acyl-CoA carboxylase, biotin carboxylase, biotin carboxyl carrier protein: BJK06_14385; propionyl-CoA/long-chain acyl-CoA carboxylase carboxyl transferase subunit: BJK06_14420; acyl-CoA carboxylase epsilon subunit: BJK06_14415.
- Prephenate <=> 3-(4-Hydroxyphenyl)pyruvate. Prephenate + NAD+ <=> 3-(4-Hydroxyphenyl)pyruvate + CO2 + NADH + H+ (R01728, EC 1.3.1.12). Catalysed by prephenate dehydrogenase: BJK06_01990.
- Isocitrate <=> Oxalosuccinate. Isocitrate + NADP+ <=> Oxalosuccinate + NADPH + H+ (R01899, EC 1.1.1.42). Catalysed by isocitrate dehydrogenase: BJK06_08650.
- Oxalosuccinate <=> 2-Oxoglutarate. Oxalosuccinate <=> 2-Oxoglutarate + CO2 (R00268, EC 1.1.1.42). Catalysed by isocitrate dehydrogenase: BJK06_08650.
- (S)-Malate <=> Oxaloacetate. (S)-Malate + Quinone <=> Oxaloacetate + Hydroquinone (R00361, EC 1.1.5.4). Catalysed by malate dehydrogenase (quinone): BJK06_14065.
- (S)-Malate <=> Fumarate. (S)-Malate <=> Fumarate + H2O (R01082, EC 4.2.1.2). Catalysed by fumarate hydratase, class II: aspA (BJK06_03730).
- D-Glucose 1-phosphate <=> alpha-D-Glucose 6-phosphate (R00959, EC 5.4.2.2). Catalysed by phosphoglucomutase: BJK06_04990.
- alpha-D-Glucose 6-phosphate <=> beta-D-Glucose 6-phosphate (R02739, EC 5.3.1.9). Catalysed by glucose-6-phosphate isomerase: BJK06_00025, BJK06_11735.
- beta-D-Glucose 6-phosphate <=> D-Glucono-1,5-lactone 6-phosphate. beta-D-Glucose 6-phosphate + NADP+ <=> D-Glucono-1,5-lactone 6-phosphate + NADPH + H+ (R02736, EC 1.1.1.363, 1.1.1.49). Catalysed by glucose-6-phosphate 1-dehydrogenase: BJK06_00030, BJK06_12460, BJK06_15690.
- D-Glucono-1,5-lactone 6-phosphate <=> 6-Phospho-D-gluconate. D-Glucono-1,5-lactone 6-phosphate + H2O <=> 6-Phospho-D-gluconate (R02035, EC 3.1.1.31). Catalysed by 6-phosphogluconolactonase: BJK06_00040; 6-phosphogluconolactonase: BJK06_05390.
- 6-Phospho-D-gluconate <=> D-Ribulose 5-phosphate. 6-Phospho-D-gluconate + NADP+ <=> D-Ribulose 5-phosphate + CO2 + NADPH + H+ (R01528, EC 1.1.1.44). Catalysed by 6-phosphogluconate dehydrogenase: BJK06_03960, BJK06_08090.
- 6-Phospho-D-gluconate <=> D-Ribulose 5-phosphate. 6-Phospho-D-gluconate + NAD+ <=> D-Ribulose 5-phosphate + CO2 + NADH + H+ (R10221, EC 1.1.1.343). Catalysed by 6-phosphogluconate dehydrogenase: BJK06_03960, BJK06_08090.
- beta-D-Glucose 6-phosphate <=> D-Glucono-1,5-lactone 6-phosphate. beta-D-Glucose 6-phosphate + NAD+ <=> D-Glucono-1,5-lactone 6-phosphate + NADH + H+ (R10907, EC 1.1.1.363). Catalysed by glucose-6-phosphate 1-dehydrogenase: BJK06_00030, BJK06_12460, BJK06_15690.
- alpha-D-Glucose 6-phosphate <=> beta-D-Fructose 6-phosphate (R02740, EC 5.3.1.9). Catalysed by glucose-6-phosphate isomerase: BJK06_00025, BJK06_11735.
- alpha-D-Glucose 6-phosphate <=> D-Fructose 6-phosphate (R13199, EC 5.3.1.9). Catalysed by glucose-6-phosphate isomerase: BJK06_00025, BJK06_11735.
- D-Glucose 1-phosphate <=> D-Glucose 6-phosphate (R08639, EC 5.4.2.2). Catalysed by phosphoglucomutase: BJK06_04990.
- D-Glucose 6-phosphate <=> D-Glucose. ATP + D-Glucose <=> ADP + D-Glucose 6-phosphate (R00299, EC 2.7.1.2). Catalysed by glucokinase: BJK06_17605; glucokinase: BJK06_06945, BJK06_08820, BJK06_15495.
- D-Glucono-1,5-lactone <=> D-Gluconic acid. D-Glucono-1,5-lactone + H2O <=> D-Gluconic acid (R01519, EC 3.1.1.17). Catalysed by gluconolactonase: BJK06_06810.
- D-Gluconic acid <=> 6-Phospho-D-gluconate. ATP + D-Gluconic acid <=> ADP + 6-Phospho-D-gluconate (R01737, EC 2.7.1.12). Catalysed by gluconokinase: BJK06_00995, BJK06_03955.
- D-Glucose 6-phosphate <=> D-Fructose 6-phosphate (R00771, EC 5.3.1.9). Catalysed by glucose-6-phosphate isomerase: BJK06_00025, BJK06_11735.
- 1D-myo-Inositol 3-phosphate <=> myo-Inositol. 1D-myo-Inositol 3-phosphate + H2O <=> myo-Inositol + Orthophosphate (R01187, EC 3.1.3.25). Catalysed by myo-inositol-1(or 4)-monophosphatase: BJK06_03025, BJK06_13790.
- myo-Inositol <=> 2,4,6/3,5-Pentahydroxycyclohexanone. myo-Inositol + NAD+ <=> 2,4,6/3,5-Pentahydroxycyclohexanone + NADH + H+ (R01183, EC 1.1.1.18). Catalysed by myo-inositol 2-dehydrogenase / D-chiro-inositol 1-dehydrogenase: BJK06_03640.
- Starch <=> Maltose + Dextrin. Starch <=> Dextrin + Maltose (R02112, EC 3.2.1.1, 3.2.1.133). Catalysed by cyclomaltodextrinase / maltogenic alpha-amylase / neopullulanase: BJK06_12665; maltose alpha-D-glucosyltransferase / alpha-amylase: BJK06_17965.
- Maltodextrin <=> Maltose. Maltodextrin + H2O <=> Maltose (R11262, EC 3.2.1.1, 3.2.1.133). Catalysed by cyclomaltodextrinase / maltogenic alpha-amylase / neopullulanase: BJK06_12665; maltose alpha-D-glucosyltransferase / alpha-amylase: BJK06_17965.
- L-Homoserine <=> O-Succinyl-L-homoserine. Succinyl-CoA + L-Homoserine <=> CoA + O-Succinyl-L-homoserine (R01777, EC 2.3.1.46). Catalysed by homoserine O-acetyltransferase/O-succinyltransferase: BJK06_01045.
- O-Succinyl-L-homoserine <=> Succinate + L-Cystathionine. O-Succinyl-L-homoserine + L-Cysteine <=> L-Cystathionine + Succinate (R03260, EC 2.5.1.48). Catalysed by cystathionine gamma-synthase: BJK06_13980.
- Succinate <=> Succinyl-CoA. ATP + Succinate + CoA <=> ADP + Orthophosphate + Succinyl-CoA (R00405, EC 6.2.1.5). Catalysed by succinyl-CoA synthetase alpha subunit: BJK06_09885; succinyl-CoA synthetase beta subunit: BJK06_09880.
- Succinate <=> Fumarate. Quinone + Succinate <=> Hydroquinone + Fumarate (R02164, EC 1.3.5.1). Catalysed by succinate dehydrogenase flavoprotein subunit: BJK06_14300; succinate dehydrogenase iron-sulfur subunit: BJK06_14295; succinate dehydrogenase cytochrome b subunit: BJK06_14310; succinate dehydrogenase membrane anchor subunit: BJK06_14305.
- L-Threonine <=> Glycine. L-Threonine <=> Glycine + Acetaldehyde (R00751, EC 4.1.2.48). Catalysed by threonine aldolase: BJK06_11410.
- L-Threonine <=> 2-Oxobutanoate. L-Threonine <=> 2-Oxobutanoate + Ammonia (R00996, EC 4.3.1.19). Catalysed by threonine dehydratase: BJK06_03775.
- Penicillin <=> Penicilloic acid. Penicillin + H2O <=> Penicilloic acid (R06363, EC 3.5.2.6). Catalysed by beta-lactamase class A: BJK06_06050, BJK06_07505.
- Fe-coproporphyrin III <=> Coproporphyrin III. Fe-coproporphyrin III + 2 H+ <=> Coproporphyrin III + Fe2+ (R11329, EC 4.99.1.9). Catalysed by protoporphyrin/coproporphyrin ferrochelatase: BJK06_07445.
- Aminofructose 6-phosphate <=> Iminoerythrose 4-phosphate. Aminofructose 6-phosphate + D-Ribose 5-phosphate <=> Iminoerythrose 4-phosphate + Sedoheptulose 7-phosphate (R06590, EC 2.2.1.1). Catalysed by transketolase: BJK06_00015.
- AMP <=> ADP. ATP + AMP <=> 2 ADP (R00127, EC 2.7.4.3). Catalysed by adenylate kinase: BJK06_09500.
- IMP <=> 1-(5'-Phosphoribosyl)-5-formamido-4-imidazolecarboxamide. IMP + H2O <=> 1-(5'-Phosphoribosyl)-5-formamido-4-imidazolecarboxamide (R01127, EC 3.5.4.10). Catalysed by phosphoribosylaminoimidazolecarboxamide formyltransferase / IMP cyclohydrolase: BJK06_09905.
- IMP <=> Xanthosine 5'-phosphate. IMP + NAD+ + H2O <=> Xanthosine 5'-phosphate + NADH + H+ (R01130, EC 1.1.1.205). Catalysed by IMP dehydrogenase: BJK06_09675, BJK06_09700.
- Xanthosine 5'-phosphate <=> Xanthine. Xanthosine 5'-phosphate + Diphosphate <=> Xanthine + 5-Phospho-alpha-D-ribose 1-diphosphate (R02142, EC 2.4.2.8). Catalysed by hypoxanthine phosphoribosyltransferase: BJK06_07245.
- Xanthosine 5'-phosphate <=> Xanthosine. Xanthosine 5'-phosphate + H2O <=> Xanthosine + Orthophosphate (R02719, EC 3.1.3.5). Catalysed by 5'-nucleotidase: BJK06_09570, BJK06_12445; 5'-nucleotidase: BJK06_05510.
- Xanthosine <=> Xanthine. Xanthosine + Orthophosphate <=> Xanthine + alpha-D-Ribose 1-phosphate (R02297, EC 2.4.2.1). Catalysed by purine-nucleoside phosphorylase: BJK06_14370.
- L-Asparagine <=> L-Aspartate. ATP + L-Aspartate + L-Glutamine + H2O <=> AMP + Diphosphate + L-Asparagine + L-Glutamate (R00578, EC 6.3.5.4). Catalysed by asparagine synthase (glutamine-hydrolysing): BJK06_07810.
- Ethanol <=> Acetaldehyde. Ethanol + NADP+ <=> Acetaldehyde + NADPH + H+ (R00746, EC 1.1.1.2). Catalysed by alcohol dehydrogenase (NADP+): BJK06_12275; alcohol dehydrogenase (NADP+): BJK06_06080.
- Ethanol <=> Acetaldehyde. Ethanol + NAD+ <=> Acetaldehyde + NADH + H+ (R00754, EC 1.1.1.1). Catalysed by alcohol dehydrogenase, propanol-preferring: BJK06_06690, BJK06_16815, BJK06_16905, BJK06_17715.
- 5-Phosphoribosylamine <=> 5-Phospho-alpha-D-ribose 1-diphosphate. 5-Phosphoribosylamine + Diphosphate + L-Glutamate <=> L-Glutamine + 5-Phospho-alpha-D-ribose 1-diphosphate + H2O (R01072, EC 2.4.2.14). Catalysed by amidophosphoribosyltransferase: BJK06_05245.
- L-Leucine <=> 4-Methyl-2-oxopentanoate. L-Leucine + 2-Oxoglutarate <=> 4-Methyl-2-oxopentanoate + L-Glutamate (R01090, EC 2.6.1.42). Catalysed by branched-chain amino acid aminotransferase: BJK06_14890.
- Butanoyl-CoA <=> Crotonoyl-CoA. Butanoyl-CoA + FAD <=> FADH2 + Crotonoyl-CoA (R01175, EC 1.3.3.6, 1.3.8.7). Catalysed by acyl-CoA oxidase: BJK06_17190; acyl-CoA dehydrogenase: BJK06_16060.
- alpha-D-Glucose <=> beta-D-Glucose (R01602, EC 5.1.3.3). Catalysed by aldose 1-epimerase: BJK06_02370, BJK06_10105.
- beta-D-Glucose <=> beta-D-Glucose 6-phosphate. ATP + beta-D-Glucose <=> ADP + beta-D-Glucose 6-phosphate (R01600, EC 2.7.1.2). Catalysed by glucokinase: BJK06_17605; glucokinase: BJK06_06945, BJK06_08820, BJK06_15495.
- beta-D-Glucose <=> beta-D-Glucose 6-phosphate. Polyphosphate + beta-D-Glucose <=> Polyphosphate + beta-D-Glucose 6-phosphate (R02187, EC 2.7.1.63). Catalysed by polyphosphate glucokinase: BJK06_16415.
- Apo-[acyl-carrier protein] <=> Acyl-carrier protein. CoA + Apo-[acyl-carrier protein] <=> Adenosine 3',5'-bisphosphate + Acyl-carrier protein (R01625, EC 2.7.8.7). Catalysed by holo-[acyl-carrier protein] synthase: BJK06_09605, BJK06_16070.
- alpha-D-Glucose <=> alpha-D-Glucose 6-phosphate. ATP + alpha-D-Glucose <=> ADP + alpha-D-Glucose 6-phosphate (R01786, EC 2.7.1.2). Catalysed by glucokinase: BJK06_17605; glucokinase: BJK06_06945, BJK06_08820, BJK06_15495.
- alpha-D-Glucose <=> alpha-D-Glucose 6-phosphate. Polyphosphate + alpha-D-Glucose <=> Polyphosphate + alpha-D-Glucose 6-phosphate (R02189, EC 2.7.1.63). Catalysed by polyphosphate glucokinase: BJK06_16415.
- N-Acetylornithine <=> N-Acetyl-L-glutamate 5-semialdehyde. N-Acetylornithine + 2-Oxoglutarate <=> N-Acetyl-L-glutamate 5-semialdehyde + L-Glutamate (R02283, EC 2.6.1.11). Catalysed by acetylornithine/N-succinyldiaminopimelate aminotransferase: BJK06_10740.
- Prunasin <=> Mandelonitrile. Prunasin + H2O <=> Mandelonitrile + D-Glucose (R02558, EC 3.2.1.21). Catalysed by beta-glucosidase: BJK06_10895; beta-glucosidase: BJK06_05815.
- Prunasin <=> Amygdalin. Prunasin + D-Glucose <=> Amygdalin + H2O (R02985, EC 3.2.1.21). Catalysed by beta-glucosidase: BJK06_10895; beta-glucosidase: BJK06_05815.
- (S)-2-Methylbutanoyl-CoA <=> 2-Methylbut-2-enoyl-CoA. (S)-2-Methylbutanoyl-CoA + Acceptor <=> 2-Methylbut-2-enoyl-CoA + Reduced acceptor (R03172, EC 1.3.8.7). Catalysed by acyl-CoA dehydrogenase: BJK06_16060.
- Links (S)-2-Methylbutanoyl-CoA and CoA. (S)-2-Methylbutanoyl-CoA + Enzyme N6-(dihydrolipoyl)lysine <=> CoA + [Dihydrolipoyllysine-residue (2-methylpropanoyl)transferase] S-(2-methylbutanoyl)dihydrolipoyllysine (R03174, EC 2.3.1.168). Catalysed by 2-oxoisovalerate dehydrogenase E2 component (dihydrolipoyl transacylase): BJK06_06245.
- (S,S)-Butane-2,3-diol <=> (S)-Acetoin. (S,S)-Butane-2,3-diol + NAD+ <=> (S)-Acetoin + NADH + H+ (R03707, EC 1.1.1.76). Catalysed by meso-butanediol dehydrogenase / (S,S)-butanediol dehydrogenase / diacetyl reductase: BJK06_09010.
- 5-Phosphoribosylamine <=> 5'-Phosphoribosylglycinamide. ATP + 5-Phosphoribosylamine + Glycine <=> ADP + Orthophosphate + 5'-Phosphoribosylglycinamide (R04144, EC 6.3.4.13). Catalysed by phosphoribosylamine---glycine ligase: BJK06_05265.
- 5'-Phosphoribosylglycinamide <=> 5'-Phosphoribosyl-N-formylglycinamide. 10-Formyltetrahydrofolate + 5'-Phosphoribosylglycinamide <=> Tetrahydrofolate + 5'-Phosphoribosyl-N-formylglycinamide (R04325, EC 2.1.2.2). Catalysed by phosphoribosylglycinamide formyltransferase 1: BJK06_09900.
- 5'-Phosphoribosyl-N-formylglycinamide <=> 2-(Formamido)-N1-(5'-phosphoribosyl)acetamidine. ATP + 5'-Phosphoribosyl-N-formylglycinamide + L-Glutamine + H2O <=> ADP + Orthophosphate + 2-(Formamido)-N1-(5'-phosphoribosyl)acetamidine + L-Glutamate (R04463, EC 6.3.5.3). Catalysed by phosphoribosylformylglycinamidine synthase subunit PurS: BJK06_05365; phosphoribosylformylglycinamidine synthase subunit PurQ / glutaminase: BJK06_05370; phosphoribosylformylglycinamidine synthase subunit PurL: BJK06_05375.
- 2-(Formamido)-N1-(5'-phosphoribosyl)acetamidine <=> Aminoimidazole ribotide. ATP + 2-(Formamido)-N1-(5'-phosphoribosyl)acetamidine <=> ADP + Orthophosphate + Aminoimidazole ribotide (R04208, EC 6.3.3.1). Catalysed by phosphoribosylformylglycinamidine cyclo-ligase: BJK06_05240.
- Aminoimidazole ribotide <=> 5-Carboxyamino-1-(5-phospho-D-ribosyl)imidazole. ATP + Aminoimidazole ribotide + HCO3- <=> ADP + Orthophosphate + 5-Carboxyamino-1-(5-phospho-D-ribosyl)imidazole (R07404, EC 6.3.4.18). Catalysed by 5-(carboxyamino)imidazole ribonucleotide synthase: BJK06_14455.
- 5-Carboxyamino-1-(5-phospho-D-ribosyl)imidazole <=> 1-(5-Phospho-D-ribosyl)-5-amino-4-imidazolecarboxylate (R07405, EC 5.4.99.18). Catalysed by 5-(carboxyamino)imidazole ribonucleotide mutase: BJK06_14470.
- 1-(5-Phospho-D-ribosyl)-5-amino-4-imidazolecarboxylate <=> 1-(5'-Phosphoribosyl)-5-amino-4-(N-succinocarboxamide)-imidazole. ATP + 1-(5-Phospho-D-ribosyl)-5-amino-4-imidazolecarboxylate + L-Aspartate <=> ADP + Orthophosphate + 1-(5'-Phosphoribosyl)-5-amino-4-(N-succinocarboxamide)-imidazole (R04591, EC 6.3.2.6). Catalysed by phosphoribosylaminoimidazole-succinocarboxamide synthase: BJK06_05270.
- 1-(5'-Phosphoribosyl)-5-amino-4-(N-succinocarboxamide)-imidazole <=> 1-(5'-Phosphoribosyl)-5-amino-4-imidazolecarboxamide. 1-(5'-Phosphoribosyl)-5-amino-4-(N-succinocarboxamide)-imidazole <=> Fumarate + 1-(5'-Phosphoribosyl)-5-amino-4-imidazolecarboxamide (R04559, EC 4.3.2.2). Catalysed by adenylosuccinate lyase: BJK06_06275.
- 1-(5'-Phosphoribosyl)-5-amino-4-imidazolecarboxamide <=> 1-(5'-Phosphoribosyl)-5-formamido-4-imidazolecarboxamide. 10-Formyltetrahydrofolate + 1-(5'-Phosphoribosyl)-5-amino-4-imidazolecarboxamide <=> Tetrahydrofolate + 1-(5'-Phosphoribosyl)-5-formamido-4-imidazolecarboxamide (R04560, EC 2.1.2.3). Catalysed by phosphoribosylaminoimidazolecarboxamide formyltransferase / IMP cyclohydrolase: BJK06_09905.
- 2-Octaprenyl-6-methoxy-1,4-benzoquinone <=> 2-Octaprenyl-3-methyl-6-methoxy-1,4-benzoquinone. 2-Octaprenyl-6-methoxy-1,4-benzoquinone + S-Adenosyl-L-methionine <=> 2-Octaprenyl-3-methyl-6-methoxy-1,4-benzoquinone + S-Adenosyl-L-homocysteine (R04990). Catalysed by demethylmenaquinone methyltransferase / 2-methoxy-6-polyprenyl-1,4-benzoquinol methylase: BJK06_13755.
- dTDP-6-deoxy-beta-L-talose <=> dTDP-L-rhamnose (R10279, EC 5.1.3.25). Catalysed by dTDP-L-rhamnose 4-epimerase: BJK06_04965.
- meso-2,3-Butanediol <=> (R)-Acetoin. meso-2,3-Butanediol + NAD+ <=> (R)-Acetoin + NADH + H+ (R10505, EC 1.1.1.-). Catalysed by meso-butanediol dehydrogenase / (S,S)-butanediol dehydrogenase / diacetyl reductase: BJK06_09010.
- Very-long-chain acyl-CoA <=> Very-long-chain alpha-carboxyacyl-CoA. ATP + Very-long-chain acyl-CoA + HCO3- <=> ADP + Orthophosphate + Very-long-chain alpha-carboxyacyl-CoA (R13256, EC 6.4.1.-). Catalysed by acetyl-CoA/propionyl-CoA/long-chain acyl-CoA carboxylase, biotin carboxylase, biotin carboxyl carrier protein: BJK06_14385; propionyl-CoA/long-chain acyl-CoA carboxylase carboxyl transferase subunit: BJK06_14420; acyl-CoA carboxylase epsilon subunit: BJK06_14415.
- UDP-glucose <=> D-Glucose 1-phosphate. UTP + D-Glucose 1-phosphate <=> Diphosphate + UDP-glucose (R00289, EC 2.7.7.9). Catalysed by UTP--glucose-1-phosphate uridylyltransferase: BJK06_10630.
- D-Fructose <=> D-Fructose 6-phosphate. ATP + D-Fructose <=> ADP + D-Fructose 6-phosphate (R00760, EC 2.7.1.4). Catalysed by fructokinase: BJK06_11335.
- Sucrose <=> D-Fructose. Sucrose + H2O <=> D-Fructose + D-Glucose (R00801, EC 3.2.1.20, 3.2.1.26). Catalysed by alpha-glucosidase: BJK06_06350, BJK06_12860; beta-fructofuranosidase: BJK06_11305, BJK06_11330.
- UDP-glucose <=> alpha,alpha'-Trehalose 6-phosphate. UDP-glucose + alpha-D-Glucose 6-phosphate <=> UDP + alpha,alpha'-Trehalose 6-phosphate (R02737, EC 2.4.1.15). Catalysed by trehalose 6-phosphate synthase: BJK06_14835.
- alpha,alpha'-Trehalose 6-phosphate <=> alpha,alpha-Trehalose. alpha,alpha'-Trehalose 6-phosphate + H2O <=> alpha,alpha-Trehalose + Orthophosphate (R02778, EC 3.1.3.12). Catalysed by trehalose 6-phosphate phosphatase: BJK06_14840.
- (S)-3-Methyl-2-oxopentanoic acid + Enzyme N6-(lipoyl)lysine <=> [Dihydrolipoyllysine-residue (2-methylpropanoyl)transferase] S-(2-methylbutanoyl)dihydrolipoyllysine + CO2 (R04225, EC 1.2.4.4). Catalysed by 2-oxoisovalerate dehydrogenase E1 component subunit alpha: BJK06_06255; 2-oxoisovalerate dehydrogenase E1 component subunit beta: BJK06_06250.
- Prephytoene diphosphate <=> all-trans-Phytoene + Diphosphate (R07270, EC 2.5.1.32). Catalysed by 15-cis-phytoene synthase: BJK06_05945.
- Enzyme N6-(dihydrolipoyl)lysine + NAD+ <=> Enzyme N6-(lipoyl)lysine + NADH + H+ (R07618, EC 1.8.1.4). Catalysed by dihydrolipoyl dehydrogenase: BJK06_16480.

Other genes on the map
- BJK06_07915: hydrolase [K12251; EC 3.5.1.53]

Modules complete in this genome
- Valine/isoleucine biosynthesis, pyruvate => valine / 2-oxobutanoate => isoleucine (M00019)
- Cysteine biosynthesis, serine => cysteine (M00021)
- Shikimate pathway, phosphoenolpyruvate + erythrose-4P => chorismate (M00022)
- C10-C20 isoprenoid biosynthesis, bacteria (M00364)
- C10-C20 isoprenoid biosynthesis, archaea (M00365)
- Histidine biosynthesis, PRPP => histidine (M00026)
- Threonine biosynthesis, aspartate => homoserine => threonine (M00018)
- C5 isoprenoid biosynthesis, non-mevalonate pathway (M00096)
- Leucine biosynthesis, 2-oxoisovalerate => 2-oxoisocaproate (M00432)
- dTDP-L-Rha biosynthesis, Glc-1P => dTDP-L-Rha (M00793)
- Ornithine-ammonia cycle (M00978)
